Pathway: Aminoacyl-tRNA biosynthesis - Brevibacterium sp. BDJS002
KEGG pathway breb00970
Organism: Brevibacterium sp. BDJS002 (Prokaryotes > Bacteria > Actinomycetota > Brevibacterium)
Derived from the reference map by orthology, which does not show that the pathway is active here.
Only part of this genome's gene assignments is listed here.
Class: Genetic Information Processing > Translation

Reactions
  L-Tyrosine => L-Tyrosyl-tRNA(Tyr). ATP + L-Tyrosine + tRNA(Tyr) <=> AMP + Diphosphate + L-Tyrosyl-tRNA(Tyr) (R02918, EC 6.1.1.1). Catalysed by tyrosyl-tRNA synthetase: tyrS (PGC08_12290).
  L-Alanine => L-Alanyl-tRNA. ATP + L-Alanine + tRNA(Ala) <=> AMP + Diphosphate + L-Alanyl-tRNA (R03038, EC 6.1.1.7). Catalysed by alanyl-tRNA synthetase: alaS (PGC08_11275).
  L-Arginine => L-Arginyl-tRNA(Arg). ATP + L-Arginine + tRNA(Arg) <=> AMP + Diphosphate + L-Arginyl-tRNA(Arg) (R03646, EC 6.1.1.19). Catalysed by arginyl-tRNA synthetase: argS (PGC08_00200).
  L-Asparaginyl-tRNA(Asn) => L-Aspartyl-tRNA(Asn). L-Asparaginyl-tRNA(Asn) + L-Glutamate + Orthophosphate + ADP <=> L-Aspartyl-tRNA(Asn) + L-Glutamine + ATP + H2O (R04212, EC 6.3.5.6). Catalysed by aspartyl-tRNA(Asn)/glutamyl-tRNA(Gln) amidotransferase subunit A: gatA (PGC08_13580); aspartyl-tRNA(Asn)/glutamyl-tRNA(Gln) amidotransferase subunit B: gatB (PGC08_13575); aspartyl-tRNA(Asn)/glutamyl-tRNA(Gln) amidotransferase subunit C: gatC (PGC08_13585).
  L-Cysteine => L-Cysteinyl-tRNA(Cys). ATP + L-Cysteine + tRNA(Cys) <=> AMP + Diphosphate + L-Cysteinyl-tRNA(Cys) (R03650, EC 6.1.1.16). Catalysed by cysteinyl-tRNA synthetase: cysS (PGC08_16395).
  Glutaminyl-tRNA => L-Glutamyl-tRNA(Gln). Glutaminyl-tRNA + L-Glutamate + Orthophosphate + ADP <=> L-Glutamyl-tRNA(Gln) + L-Glutamine + ATP + H2O (R03905, EC 6.3.5.7). Catalysed by aspartyl-tRNA(Asn)/glutamyl-tRNA(Gln) amidotransferase subunit A: gatA; aspartyl-tRNA(Asn)/glutamyl-tRNA(Gln) amidotransferase subunit B: gatB; aspartyl-tRNA(Asn)/glutamyl-tRNA(Gln) amidotransferase subunit C: gatC.
  Glycine => Glycyl-tRNA(Gly). ATP + Glycine + tRNA(Gly) <=> AMP + Diphosphate + Glycyl-tRNA(Gly) (R03654, EC 6.1.1.14). Catalysed by glycyl-tRNA synthetase: PGC08_11620.
  L-Histidine => L-Histidyl-tRNA(His). ATP + L-Histidine + tRNA(His) <=> AMP + Diphosphate + L-Histidyl-tRNA(His) (R03655, EC 6.1.1.21). Catalysed by histidyl-tRNA synthetase: hisS (PGC08_11305).
  L-Isoleucine => L-Isoleucyl-tRNA(Ile). ATP + L-Isoleucine + tRNA(Ile) <=> AMP + Diphosphate + L-Isoleucyl-tRNA(Ile) (R03656, EC 6.1.1.5). Catalysed by isoleucyl-tRNA synthetase: ileS (PGC08_09290).
  L-Leucine => L-Leucyl-tRNA. ATP + L-Leucine + tRNA(Leu) <=> AMP + Diphosphate + L-Leucyl-tRNA (R03657, EC 6.1.1.4). Catalysed by leucyl-tRNA synthetase: leuS (PGC08_11525).
  L-Lysine => L-Lysyl-tRNA. ATP + L-Lysine + tRNA(Lys) <=> AMP + Diphosphate + L-Lysyl-tRNA (R03658, EC 6.1.1.6). Catalysed by lysyl-tRNA synthetase, class II: lysS (PGC08_05400).
  L-Methionyl-tRNA + 10-Formyltetrahydrofolate <=> Tetrahydrofolate + N-Formylmethionyl-tRNA (R03940, EC 2.1.2.9). Catalysed by methionyl-tRNA formyltransferase: PGC08_11160.
  L-Phenylalanine => L-Phenylalanyl-tRNA(Phe). ATP + L-Phenylalanine + tRNA(Phe) <=> AMP + Diphosphate + L-Phenylalanyl-tRNA(Phe) (R03660, EC 6.1.1.20). Catalysed by phenylalanyl-tRNA synthetase alpha chain: pheS (PGC08_12540); phenylalanyl-tRNA synthetase beta chain: pheT (PGC08_12535).
  L-Proline => L-Prolyl-tRNA(Pro). ATP + L-Proline + tRNA(Pro) <=> AMP + Diphosphate + L-Prolyl-tRNA(Pro) (R03661, EC 6.1.1.15). Catalysed by prolyl-tRNA synthetase: PGC08_12930.
  L-Serine => L-Seryl-tRNA(Ser). ATP + L-Serine + tRNA(Ser) <=> AMP + Diphosphate + L-Seryl-tRNA(Ser) (R03662, EC 6.1.1.11). Catalysed by seryl-tRNA synthetase: serS (PGC08_17175).
  L-Threonine => L-Threonyl-tRNA(Thr). ATP + L-Threonine + tRNA(Thr) <=> AMP + Diphosphate + L-Threonyl-tRNA(Thr) (R03663, EC 6.1.1.3). Catalysed by threonyl-tRNA synthetase: thrS (PGC08_11380).
  L-Tryptophan => L-Tryptophanyl-tRNA(Trp). ATP + L-Tryptophan + tRNA(Trp) <=> AMP + Diphosphate + L-Tryptophanyl-tRNA(Trp) (R03664, EC 6.1.1.2). Catalysed by tryptophanyl-tRNA synthetase: trpS (PGC08_06495).
  L-Valine => L-Valyl-tRNA(Val). ATP + L-Valine + tRNA(Val) <=> AMP + Diphosphate + L-Valyl-tRNA(Val) (R03665, EC 6.1.1.9). Catalysed by valyl-tRNA synthetase: valS (PGC08_09275).
  L-Aspartate => L-Aspartyl-tRNA(Asp). tRNA(Asp) + L-Aspartate + ATP <=> L-Aspartyl-tRNA(Asp) + Diphosphate + AMP (R05577, EC 6.1.1.12). Catalysed by aspartyl-tRNA synthetase: aspS (PGC08_11295).
  L-Glutamate => L-Glutamyl-tRNA(Glu). tRNA(Glu) + L-Glutamate + ATP <=> L-Glutamyl-tRNA(Glu) + Diphosphate + AMP (R05578, EC 6.1.1.17). Catalysed by glutamyl-tRNA synthetase: gluQRS (PGC08_09755), gltX (PGC08_13375).
  L-Serine => L-Seryl-tRNA(Sec). ATP + L-Serine + tRNA(Sec) <=> AMP + Diphosphate + L-Seryl-tRNA(Sec) (R08218, EC 6.1.1.11). Catalysed by seryl-tRNA synthetase: serS.
  L-Seryl-tRNA(Sec) => L-Selenocysteinyl-tRNA(Sec). L-Seryl-tRNA(Sec) + Selenophosphoric acid <=> L-Selenocysteinyl-tRNA(Sec) + Orthophosphate (R08219, EC 2.9.1.1). Catalysed by L-seryl-tRNA(Ser) seleniumtransferase: selA (PGC08_19065).

Other genes on the map
  PGC08_13115: tRNA-Asn [K14220]
